Butanoate metabolism in Staphylococcus aureus KT Y21
Subsystem of AGORA2 Staphylococcus aureus KT Y21, a genome-scale metabolic model of Staphylococcus aureus KT Y21, version 2.01. It holds 5 reactions and 4 genes.

reaction | equation | compartment | EC | gene rule | PMID
acetolactate decarboxylase | (S)-2-Acetolactate + proton -> (R)-Acetoin + Carbon dioxide | cytosol | 4.1.1.5 | C428_RS15085 or C428_RS03985 | -
acetoin dehydrogenase complex | (R)-Acetoin + Coenzyme A + Nicotinamide adenine dinucleotide <-> Acetaldehyde + Acetyl-CoA + proton + Nicotinamide adenine dinucleotide - reduced | cytosol | 2.3.1.190 | - | -
R R butanediol dehydrogenase | R R 2 3 Butanediol + Nicotinamide adenine dinucleotide <-> (R)-Acetoin + proton + Nicotinamide adenine dinucleotide - reduced | cytosol | 1.1.1.4 | C428_RS09140 | -
acyl-CoA dehydrogenase (butanoyl-CoA) | crotonoyl-CoA(4-) + proton + Nicotinamide adenine dinucleotide - reduced <-> Butanoyl-CoA + Nicotinamide adenine dinucleotide | cytosol | 1.3.8.1 | C428_RS08900 | -
acyl-CoA dehydrogenase (hexanoyl-CoA) | proton + trans-Hex-2-enoyl-CoA + Nicotinamide adenine dinucleotide - reduced <-> Hexanoyl-CoA (n-C6:0CoA) + Nicotinamide adenine dinucleotide | cytosol | 1.3.8.1 | C428_RS08900 | -